Lysine degradation in Granulicella mallensis MP5ACTX8
Subsystem of KBase model GCF_000178955.2, a genome-scale metabolic model of Granulicella mallensis MP5ACTX8. It holds 3 reactions and 3 genes.
The model file names no subsystems; reactions are grouped by the subsystem or pathway that their identifiers have in BiGG, VMH, KEGG or MetaCyc, so a group may be only a fragment of its pathway.

reaction | equation | compartment | EC | gene rule | PMID
rxn00322_c0: L-lysine carboxy-lyase (cadaverine-forming) | L-Lysine + H+ => CO2 + Cadaverine | cytosol | 4.1.1.18 | ACIX8_RS09230 | -
rxn02916_c0: 6-Amino-2-oxohexanoate cyclation | 2-Oxo-6-aminocaproate => H2O + H+ + delta1-Piperideine-2-carboxylate | cytosol | - | - | -
rxn00868_c0: Butanoyl-CoA:(acceptor) 2,3-oxidoreductase | NADH + H+ + Crotonyl-CoA => NAD + Butyryl-CoA | cytosol | 1.3.1.44, 1.3.8.1 | ACIX8_RS18780 and ACIX8_RS10450 | -